Transport reactions in Homo sapiens (part 1 of 21)
Subsystem of blankName (saracardoso/Metabolic_Models), a genome-scale metabolic model of Homo sapiens. It holds 4034 reactions and 586 genes.

1. MAR07294
   glucosyl-(alpha-D-mannosyl)6-beta-D-mannosyl-diacetylchitobiosyl-L-asparagine (protein) [endoplasmic reticulum] => glucosyl-(alpha-D-mannosyl)6-beta-D-mannosyl-diacetylchitobiosyl-L-asparagine (protein) [Golgi apparatus]

2. MAR07295
   (alpha-D-Glucosyl)3-(alpha-D-mannosyl)8-beta-D-mannosyl-diacetylchitobiosyl-L-asparagine (protein) [endoplasmic reticulum] => (alpha-D-Glucosyl)3-(alpha-D-mannosyl)8-beta-D-mannosyl-diacetylchitobiosyl-L-asparagine (protein) [Golgi apparatus] Closed in the default model.

3. MAR07296
   (alpha-D-Glucosyl)2-(alpha-D-mannosyl)8-beta-D-mannosyl-diacetylchitobiosyl-L-asparagine (protein) [endoplasmic reticulum] => (alpha-D-Glucosyl)2-(alpha-D-mannosyl)8-beta-D-mannosyl-diacetylchitobiosyl-L-asparagine (protein) [Golgi apparatus] Closed in the default model.

4. MAR07297
   (alpha-D-Glucosyl)-(alpha-D-mannosyl)8-beta-D-mannosyl-diacetylchitobiosyl-L-asparagine (protein) [endoplasmic reticulum] => (alpha-D-Glucosyl)-(alpha-D-mannosyl)8-beta-D-mannosyl-diacetylchitobiosyl-L-asparagine (protein) [Golgi apparatus] Closed in the default model.

5. MAR07298
   glucosyl-(alpha-D-mannosyl)7-beta-D-mannosyl-diacetylchitobiosyl-L-asparagine, isoform B (protein) [endoplasmic reticulum] => glucosyl-(alpha-D-mannosyl)7-beta-D-mannosyl-diacetylchitobiosyl-L-asparagine, isoform B (protein) [Golgi apparatus]

6. MAR07299
   glucosyl-(alpha-D-mannosyl)7-beta-D-mannosyl-diacetylchitobiosyl-L-asparagine, isoform C (protein) [endoplasmic reticulum] => glucosyl-(alpha-D-mannosyl)7-beta-D-mannosyl-diacetylchitobiosyl-L-asparagine, isoform C (protein) [Golgi apparatus] Closed in the default model.

7. MAR07300
   (alpha-D-mannosyl)7-beta-D-mannosyl-diacetylchitobiosyl-L-asparagine, isoform B (protein) [endoplasmic reticulum] => (alpha-D-mannosyl)7-beta-D-mannosyl-diacetylchitobiosyl-L-asparagine, isoform B (protein) [Golgi apparatus]

8. MAR02514
   (4Z,7Z,10Z,13Z,16Z,19Z)-docosahexaenoyl-CoA [cytosol] <=> (4Z,7Z,10Z,13Z,16Z,19Z)-docosahexaenoyl-CoA [peroxisome]

9. MAR02412
   (4Z,7Z,10Z,13Z,16Z)-docosapentaenoyl-CoA [cytosol] <=> (4Z,7Z,10Z,13Z,16Z)-docosapentaenoyl-CoA [peroxisome]

10. MAR03106
   acetyl-CoA [cytosol] <=> acetyl-CoA [peroxisome]

11. MAR03481
   phytanoyl-CoA [cytosol] <=> phytanoyl-CoA [peroxisome]
   Genes: SCP2

12. MAR03517
   4(R),8-dimethyl-nonanoyl-CoA [cytosol] <=> 4(R),8-dimethyl-nonanoyl-CoA [peroxisome]

13. MAR01619, EC 6.2.1.7
   3alpha,7alpha,12alpha-trihydroxy-5beta-cholestanate [cytosol] => 3alpha,7alpha,12alpha-trihydroxy-5beta-cholestanate [endoplasmic reticulum]
   Genes: SLC27A5 or SLC27A2
   Evidence: PMID 12543708 Closed in the default model.

14. MAR01620, EC 6.2.1.7
   3alpha,7alpha,12alpha-trihydroxy-5beta-cholestanate [cytosol] => 3alpha,7alpha,12alpha-trihydroxy-5beta-cholestanate [mitochondria]
   Genes: SLC27A5 or SLC27A2
   Evidence: PMID 12543708 Closed in the default model.

15. Lipid, Flip-Flop Intracellular Transport (MAR01779), EC 2.3.1.21
   3alpha,7alpha,12alpha-trihydroxy-5beta-cholestanate [mitochondria] => 3alpha,7alpha,12alpha-trihydroxy-5beta-cholestanate [peroxisome]
   Evidence: PMID 12840657 Closed in the default model.

16. MAR01622
   3alpha,7alpha,12alpha-trihydroxy-5beta-cholestanate [cytosol] + ATP [cytosol] + H2O [cytosol] => 3alpha,7alpha,12alpha-trihydroxy-5beta-cholestanate [peroxisome] + ADP [cytosol] + H+ [cytosol] + Pi [cytosol]
   Genes: ABCD3
   Evidence: PMID 17173541

17. MAR01623
   3alpha,7alpha,12alpha-trihydroxy-5beta-cholestanate [cytosol] => 3alpha,7alpha,12alpha-trihydroxy-5beta-cholestanate [peroxisome] Closed in the default model.

18. MAR01629, EC 1.14.13.95
   25(R)THCA-CoA [cytosol] => 25(R)THCA-CoA [peroxisome]
   Genes: CYP8B1
   Evidence: PMID 12543708 Closed in the default model.

19. MAR01630, EC 1.14.13.95
   25(R)THCA-CoA [cytosol] <=> 25(R)THCA-CoA [mitochondria]
   Genes: CYP8B1
   Evidence: PMID 12543708

20. MAR01631, EC 1.14.13.95
   25(R)THCA-CoA [cytosol] => 25(R)THCA-CoA [endoplasmic reticulum]
   Genes: CYP8B1
   Evidence: PMID 12543708 Closed in the default model.

21. Postulated Transport Reaction (MAR02285)
   25(R)THCA-CoA [endoplasmic reticulum] + ATP [endoplasmic reticulum] + H2O [endoplasmic reticulum] => 25(R)THCA-CoA [peroxisome] + ADP [endoplasmic reticulum] + H+ [endoplasmic reticulum] + Pi [endoplasmic reticulum]
   Evidence: PMID 12543708, 17034878 Closed in the default model.

22. MAR01665, EC 6.2.1.7
   cholate [peroxisome] => cholate [cytosol]
   Genes: SLC27A5 or SLC27A2
   Evidence: PMID 12543708 Closed in the default model.

23. MAR01850
   cholate [cytosol] => cholate [endoplasmic reticulum]
   Evidence: PMID 15975683 Closed in the default model.

24. MAR08658
   ATP [cytosol] + cholate [cytosol] + H2O [cytosol] => ADP [cytosol] + cholate [extracellular] + H+ [cytosol] + Pi [cytosol]
   Genes: ABCB11 or ABCC3

25. MAR08659
   cholate [extracellular] + HCO3- [cytosol] => cholate [cytosol] + HCO3- [extracellular]
   Genes: SLCO1A2 or SLCO1B3 or SLCO1B1 Closed in the default model.

26. MAR06060
   GSH [cytosol] + HCO3- [cytosol] + lithocholate [extracellular] <=> GSH [extracellular] + HCO3- [extracellular] + lithocholate [cytosol]
   Genes: SLCO1A2 and SLCO1B3
   Evidence: PMID 11076394, 11076396, 14579113

27. MAR06061
   GSH [cytosol] + HCO3- [cytosol] + taurolithocholate [extracellular] <=> GSH [extracellular] + HCO3- [extracellular] + taurolithocholate [cytosol]
   Genes: SLCO1A2 and SLCO1B3
   Evidence: PMID 11076394, 11076396, 14579113

28. MAR06062
   glycolithocholate [extracellular] + GSH [cytosol] + HCO3- [cytosol] <=> glycolithocholate [cytosol] + GSH [extracellular] + HCO3- [extracellular]
   Genes: SLCO1A2 and SLCO1B3
   Evidence: PMID 11076394, 11076396, 14579113

29. MAR06074
   glutathionyl-leukotriene C4 [cytosol] + glycolithocholate [extracellular] + HCO3- [cytosol] <=> glutathionyl-leukotriene C4 [extracellular] + glycolithocholate [cytosol] + HCO3- [extracellular]
   Genes: SLCO1A2 and SLCO1B3
   Evidence: PMID 11076394, 11076396, 14579113

30. MAR06080
   glutathionyl-leukotriene C4 [cytosol] + HCO3- [cytosol] + tauroursodeoxycholate [extracellular] <=> glutathionyl-leukotriene C4 [extracellular] + HCO3- [extracellular] + tauroursodeoxycholate [cytosol]
   Genes: SLCO1A2 and SLCO1B3
   Evidence: PMID 11076394, 11076396, 14579113

31. MAR06083
   glutathionyl-leukotriene C4 [cytosol] + glycoursodeoxycholate [extracellular] + HCO3- [cytosol] <=> glutathionyl-leukotriene C4 [extracellular] + glycoursodeoxycholate [cytosol] + HCO3- [extracellular]
   Genes: SLCO1A2 and SLCO1B3
   Evidence: PMID 11076394, 11076396, 14579113

32. MAR06120
   glutathionyl-leukotriene C4 [cytosol] + HCO3- [cytosol] + prostaglandin E2 [extracellular] <=> glutathionyl-leukotriene C4 [extracellular] + HCO3- [extracellular] + prostaglandin E2 [cytosol]
   Genes: SLCO1A2 and SLCO1B3
   Evidence: PMID 14579113, 11076396

33. MAR06123
   arachidonate [extracellular] + glutathionyl-leukotriene C4 [cytosol] + HCO3- [cytosol] <=> arachidonate [cytosol] + glutathionyl-leukotriene C4 [extracellular] + HCO3- [extracellular]
   Genes: SLCO1B1
   Evidence: PMID 14579113, 11076396

34. MAR00411
   arachidonate [cytosol] + ATP [cytosol] + H2O [cytosol] => ADP [cytosol] + arachidonate [extracellular] + H+ [cytosol] + Pi [cytosol]
   Genes: ABCA1
   Evidence: PMID 16858612

35. MAR00016
   0.0001 (10Z)-heptadecenoic acid + 0.0023 (11Z,14Z)-eicosadienoic acid + 0.0003 (11Z,14Z,17Z)-eicosatrienoic acid + 0.0002 (13Z)-eicosenoic acid + 0.003 (13Z)-octadecenoic acid + 0.0001 (13Z,16Z)-docosadienoic acid + 0.0001 (4Z,7Z,10Z,13Z,16Z)-DPA + 0.0001 (6Z,9Z)-octadecadienoic acid + 0.0001 (6Z,9Z,12Z,15Z,18Z)-TPA + 0.0001 (6Z,9Z,12Z,15Z,18Z,21Z)-THA + 0.0001 (7Z)-octadecenoic acid + 0.0004 (7Z)-tetradecenoic acid + 0.0023 (9E)-tetradecenoic acid + 0.0001 (9Z,12Z,15Z,18Z)-TTA + 0.0001 (9Z,12Z,15Z,18Z,21Z)-TPA + 0.0001 10,13,16,19-docosatetraenoic acid + 0.0001 10,13,16-docosatriynoic acid + 0.0001 12,15,18,21-tetracosatetraenoic acid + 0.0001 13,16,19-docosatrienoic acid + 0.0045 7-palmitoleic acid + 0.0002 8,11-eicosadienoic acid + 0.001 9-eicosenoic acid + 0.0037 9-heptadecylenic acid + 0.0008 adrenic acid + 0.0051 arachidonate + 0.0002 behenic acid + 0.0001 cerotic acid + 0.0001 cis-cetoleic acid + 0.0002 cis-erucic acid + 0.0046 cis-gondoic acid + 0.0204 cis-vaccenic acid + 0.0012 DHA + 0.0021 dihomo-gamma-linolenate + 0.0009 DPA + 0.0009 eicosanoate + 0.0001 elaidate + 0.0009 EPA + 0.0005 gamma-linolenate + 0.0001 henicosanoic acid + 0.0061 lauric acid + 0.0001 lignocerate + 0.1573 linoleate + 0.0073 linolenate + 0.0001 margaric acid + 0.0001 mead acid + 0.035 myristic acid + 0.0001 nervonic acid + 0.0001 nonadecylic acid + 0.383 oleate + 0.0004 omega-3-arachidonic acid + 0.2478 palmitate + 0.0395 palmitolate + 0.0039 pentadecylic acid + 0.0001 physeteric acid + 0.0613 stearate + 0.0001 stearidonic acid + 0.0001 tricosanoic acid + 0.0001 tridecylic acid + 0.0001 ximenic acid => NEFA blood pool out  (extracellular) Closed in the default model.

36. MAR00408
   arachidonate [extracellular] => arachidonate [cytosol]
   Genes: SLC27A6 or FABP3 or SLC27A1 or CD36 or SLC27A3 or FABP2 or FABP1 or FABP7 or FABP5 or SLC27A4 or FABP6 or FABP4 or FABP12 or FABP9
   Evidence: PMID 12883891, 12856180, 11023036, 1554704, 18021224, 4553030, 793184, 8725559, 8781017, 12739169 Closed in the default model.

37. MAR06125
   arachidonate [extracellular] + HCO3- [cytosol] + S-glutathionyl-ethacrynic acid [cytosol] <=> arachidonate [cytosol] + HCO3- [extracellular] + S-glutathionyl-ethacrynic acid [extracellular]
   Genes: SLCO1B1
   Evidence: PMID 14579113, 11076396

38. MAR00984
   arachidonate [cytosol] <=> arachidonate [nucleus]

39. Intracellular Transport (MAR00078)
   arachidonate [cytosol] => arachidonate [endoplasmic reticulum] Closed in the default model.

40. ATP-Binding Cassette (ABC) Tcdb:3.A.1.203.3 (MAR02424)
   arachidonate [cytosol] + ATP [cytosol] + H2O [cytosol] => ADP [cytosol] + arachidonate [peroxisome] + H+ [cytosol] + Pi [cytosol]
   Genes: ABCD1
   Evidence: PMID 18619829

41. Utilized Transport (MAR02427)
   arachidonate [cytosol] + L-carnitine [endoplasmic reticulum] => arachidonate [endoplasmic reticulum] + L-carnitine [cytosol]
   Evidence: PMID 17466261 Closed in the default model.

42. MAR08676
   L-carnitine [cytosol] => L-carnitine [extracellular]
   Genes: SLC22A4 or SLC22A5 Closed in the default model.

43. MAR08677
   L-carnitine [extracellular] + Na+ [extracellular] => L-carnitine [cytosol] + Na+ [cytosol]
   Genes: SLC22A16 or SLC22A15 or SLC22A5 Closed in the default model.

44. MAR00158
   butyryl-CoA [mitochondria] + L-carnitine [cytosol] <=> butyryl-CoA [cytosol] + L-carnitine [mitochondria]
   Genes: ELOVL5 or AGPAT4 or PNPLA3 or TAFAZZIN or LPCAT3 or LPGAT1 or MBOAT7 or ESCO1 or MBOAT2 or EGFR or OXSM or AGPAT3 or SLC33A1 or ELOVL6 or ESCO2 or LPCAT4 or HYAL3 or ELOVL2
   Evidence: PMID 14598172, 6361812, 8132483

45. MAR00157
   butyryl-CoA [cytosol] => butyryl-CoA [mitochondria] Closed in the default model.

46. Transport of Hexadecenoate (N-C16:1) via Carnitine Antiport, Mitochondrial (MAR11304), EC 2.7.1.91
   L-carnitine [mitochondria] + palmitolate [cytosol] => L-carnitine [cytosol] + palmitolate [mitochondria]
   Evidence: PMID 22041191 Closed in the default model.

47. MAR02590
   L-carnitine [cytosol] => L-carnitine [mitochondria]
   Genes: SLC25A20 or SLC22A5
   Evidence: PMID 10460205, 1296165, 16288981, 17466261, 2199597, 6219439, 6361812, 8353366 Closed in the default model.

48. MAR03026
   L-carnitine [cytosol] <=> L-carnitine [peroxisome]
   Genes: SLC22A5
   Evidence: PMID 10460205, 1296165, 16288981, 17466261, 2199597, 6219439, 6361812, 8353366

49. Facilitated Diffusion (MAR02278)
   L-carnitine [cytosol] + L-palmitoylcarnitine [peroxisome] <=> L-carnitine [peroxisome] + L-palmitoylcarnitine [cytosol]
   Evidence: PMID 14598172, 1735445, 18406340, 1988962, 2351134, 2355017, 6361812, 7892212, 8132483

50. Esterification of Butyrylcoa to Butyrylcarnitine for Transport (MAR04678)
   butyryl-CoA + L-carnitine => CoA + O-butanoylcarnitine  (peroxisome)
   Genes: CROT
   Evidence: PMID 11356164, 15492013 Closed in the default model.

51. Transport of Bytyrylcarnitine from Peroxisomes (MAR04674)
   O-butanoylcarnitine [peroxisome] => O-butanoylcarnitine [cytosol]
   Genes: SLC25A20
   Evidence: PMID 11257506 Closed in the default model.

52. Transport of Bytyrylcarnitine into Mitochondrial Matrix (MAR04677)
   O-butanoylcarnitine [cytosol] => O-butanoylcarnitine [mitochondria]
   Genes: SLC25A20
   Evidence: PMID 11257506 Closed in the default model.

53. Transport of Butyryl Carnitine (MAR11257)
   O-butanoylcarnitine [extracellular] <=> O-butanoylcarnitine [cytosol]

54. Esterification of Of Hexanoylcoa for Transport into Cytosol (MAR04722)
   hexanoyl-CoA + L-carnitine => CoA + Hexanoyl Carnitine  (peroxisome)
   Genes: CROT
   Evidence: PMID 15492013 Closed in the default model.

55. Transport of Hexanoylcarnitine into Cytosol (MAR04726)
   Hexanoyl Carnitine [peroxisome] => Hexanoyl Carnitine [cytosol]
   Genes: SLC25A20
   Evidence: PMID 11257506 Closed in the default model.

56. Transport of Hexanoyl Carnitine (MAR11261)
   Hexanoyl Carnitine [extracellular] <=> Hexanoyl Carnitine [cytosol]

57. Transport of L-Palmitoylcarnitine (MAR09917)
   L-palmitoylcarnitine [cytosol] + Na+ [cytosol] => Na+ [extracellular] + L-palmitoylcarnitine [extracellular]
   Genes: SLC22A5 Closed in the default model.

58. Transport of L-Palmitoylcarnitine (MAR11276)
   L-palmitoylcarnitine [extracellular] <=> L-palmitoylcarnitine [cytosol]

59. MAR02777
   L-carnitine [cytosol] => L-carnitine [endoplasmic reticulum]
   Genes: SLC22A5
   Evidence: PMID 10460205, 1296165, 16288981, 17466261, 2199597, 6219439, 6361812, 8353366 Closed in the default model.

60. Utilized Transport (MAR02429)
   L-carnitine [endoplasmic reticulum] + palmitate [cytosol] <=> L-carnitine [cytosol] + palmitate [endoplasmic reticulum]
   Evidence: PMID 17466261

61. L-Carnitine Outward Transport (H+ Antiport) (MAR00137)
   H+ [extracellular] + L-carnitine [cytosol] => H+ [cytosol] + L-carnitine [extracellular]
   Genes: SLC22A4
   Evidence: PMID 12883891 Closed in the default model.

62. Carnitine Transport by Atb0 (MAR09875)
   chloride [extracellular] + L-carnitine [extracellular] + 2 Na+ [extracellular] => chloride [cytosol] + L-carnitine [cytosol] + 2 Na+ [cytosol]
   Genes: SLC6A14 Closed in the default model.

63. MAR05990
   chloride [cytosol] + K+ [cytosol] => chloride [extracellular] + K+ [extracellular]
   Genes: SLC12A7 or SLC12A4 or SLC12A5 or SLC12A6
   Evidence: PMID 12739168, 8663127 Closed in the default model.

64. MAR04956
   2 chloride [extracellular] + K+ [extracellular] + Na+ [extracellular] => 2 chloride [cytosol] + K+ [cytosol] + Na+ [cytosol]
   Genes: SLC12A2 or SLC12A1
   Evidence: PMID 12739168, 8640224

65. Bicarbonate Transport (HCl/ (Hcl/NaHCO3 Exchange) (MAR01525)
   chloride [cytosol] + H+ [cytosol] + HCO3- [extracellular] + Na+ [extracellular] <=> chloride [extracellular] + H+ [extracellular] + HCO3- [cytosol] + Na+ [cytosol]
   Genes: SLC4A8 or SLC4A10
   Evidence: PMID 14722772

66. MAR05454
   chloride [extracellular] + 2 Na+ [extracellular] + taurine [extracellular] => chloride [cytosol] + 2 Na+ [cytosol] + taurine [cytosol]
   Genes: SLC6A6
   Evidence: PMID 12719981 Closed in the default model.

67. Betaine Transport by Bgt (MAR09873)
   betaine [extracellular] + chloride [extracellular] + Na+ [extracellular] <=> betaine [cytosol] + chloride [cytosol] + Na+ [cytosol]
   Genes: SLC6A12

68. MAR08890
   betaine [cytosol] => betaine [mitochondria] Closed in the default model.

69. Transport of L-Cysteate, Taurine Transport System (MAR10379)
   chloride [extracellular] + 2 Na+ [extracellular] + L-cysteate [extracellular] <=> chloride [cytosol] + L-cysteate [cytosol] + 2 Na+ [cytosol]
   Evidence: PMID 4716833

70. 2-Methylbutyrylglycine Transport, Extracellular (MAR11450)
   chloride [cytosol] + 3 Na+ [cytosol] + 2-methylbutyrylglycine [cytosol] => chloride [extracellular] + 3 Na+ [extracellular] + 2-methylbutyrylglycine [extracellular]
   Genes: SLC6A5
   Evidence: PMID 16899062, 2345678, 15817498, 12719981 Closed in the default model.

71. MAR05455
   chloride [extracellular] + glycine [extracellular] + 2 Na+ [extracellular] => chloride [cytosol] + glycine [cytosol] + 2 Na+ [cytosol]
   Genes: SLC6A9 or SLC6A14
   Evidence: PMID 12719981 Closed in the default model.

72. 3-Methyl-Crotonyl-Glycine Transport, Extracellular (MAR11453)
   chloride [cytosol] + 3 Na+ [cytosol] + 3-methylcrotonoylglycine [cytosol] => chloride [extracellular] + 3 Na+ [extracellular] + 3-methylcrotonoylglycine [extracellular]
   Genes: SLC6A5
   Evidence: PMID 20649585, 12719981 Closed in the default model.

73. MAR05457
   chloride [extracellular] + glycine [extracellular] + 3 Na+ [extracellular] => chloride [cytosol] + glycine [cytosol] + 3 Na+ [cytosol]
   Genes: SLC6A5 Closed in the default model.

74. Isovalerylglycine Transport, Extracellular (MAR11456)
   chloride [cytosol] + 3 Na+ [cytosol] + isovalerylglycine [cytosol] <=> chloride [extracellular] + 3 Na+ [extracellular] + isovalerylglycine [extracellular]
   Genes: SLC6A5
   Evidence: PMID 20649585, 12719981

75. MAR06058
   chloride [extracellular] => chloride [cytosol]
   Genes: SLC26A7 or SLC26A9
   Evidence: PMID 12811560 Closed in the default model.

76. CLCFTRtm (MAR13077)
   chloride [cytosol] => chloride [mitochondria] Closed in the default model.

77. Chloride Hydroxide Mitochondrial Transport (MAR13027)
   hydroxide [cytosol] + chloride [mitochondria] => chloride [cytosol] + hydroxide [mitochondria] Closed in the default model.

78. MAR08747
   2 hydroxide [mitochondria] + thiamin-PP [cytosol] => 2 hydroxide [cytosol] + thiamin-PP [mitochondria] Closed in the default model.

79. MAR06533
   2 chloride [extracellular] + hydroxide [cytosol] => 2 chloride [cytosol] + hydroxide [extracellular]
   Genes: SLC26A6

80. MAR07682
   5-formyl-THF [cytosol] + hydroxide [extracellular] <=> 5-formyl-THF [extracellular] + hydroxide [cytosol]
   Genes: SLC19A1
   Evidence: PMID 9602167

81. 5-Formyltetrahydrofolate Transport via Anion Exchange (MAR00050)
   5-formyl-THF [extracellular] + H2O [cytosol] <=> 5-formyl-THF [cytosol] + H2O [extracellular]
   Genes: SLC19A1
   Evidence: PMID 11375437, 14770311

82. MAR07683
   5-methyl-THF [cytosol] + hydroxide [extracellular] <=> 5-methyl-THF [extracellular] + hydroxide [cytosol]
   Genes: SLC19A1
   Evidence: PMID 9602167

83. 5-Methyltetrahydrofolate Transport via Anion Exchange (MAR00053)
   5-methyl-THF [extracellular] + H2O [cytosol] <=> 5-methyl-THF [cytosol] + H2O [extracellular]
   Genes: SLC19A1
   Evidence: PMID 11375437, 14770311

84. MAR03916
   5-methyl-THF [cytosol] => 5-methyl-THF [extracellular]
   Genes: FOLR1 or FOLR3 Closed in the default model.

85. MAR07684
   folate [cytosol] + hydroxide [extracellular] <=> folate [extracellular] + hydroxide [cytosol]
   Genes: SLC19A1
   Evidence: PMID 9602167

86. MAR05007
   folate [extracellular] => folate [cytosol]
   Genes: FOLR1 or FOLR3 or FOLR2
   Evidence: PMID 14739191, 14977409, 14998787, 16109384, 16171773, 16750224 Closed in the default model.

87. MAR05006
   folate [cytosol] => folate [mitochondria]
   Evidence: PMID 14739191, 14977409, 14998787, 16109384, 16171773, 16750224

88. Folate Transport via Anion Antiport (MAR01047), EC 3.1.3.11
   folate [extracellular] + H2O [cytosol] <=> folate [cytosol] + H2O [extracellular]
   Genes: SLC19A1
   Evidence: PMID 11375437, 14770311

89. Folate Transport by ABCa11 (MAR09882)
   ATP [cytosol] + folate [cytosol] + H2O [cytosol] => ADP [cytosol] + folate [extracellular] + H+ [cytosol] + Pi [cytosol]
   Genes: ABCB4 or ABCC2 or ABCC1 or ABCC5 or ABCG2 or ABCC11 or ABCC4 Closed in the default model.

90. Transport of Folate (MAR06893)
   folate [extracellular] + H+ [extracellular] => folate [cytosol] + H+ [cytosol]
   Genes: SLC46A1
   Evidence: PMID 19762432

91. Folate Transport by Oat1 (MAR09883)
   AKG [cytosol] + folate [extracellular] + Na+ [extracellular] => AKG [extracellular] + folate [cytosol] + Na+ [cytosol]
   Genes: SLC22A6 Closed in the default model.

92. MAR04933
   AKG [extracellular] + Na+ [extracellular] => AKG [cytosol] + Na+ [cytosol]
   Genes: SLC25A19
   Evidence: PMID 11287335, 11327718

93. MAR06014
   AKG [cytosol] + pyruvate [extracellular] => AKG [extracellular] + pyruvate [cytosol]
   Genes: SLC16A8 or SLC16A6 or SLC16A7 or SLC16A3 or SLC16A1 or SLC16A4 or SLC16A5
   Evidence: PMID 12739169 Closed in the default model.

94. MAR05992
   AKG [extracellular] + 3 Na+ [extracellular] => AKG [cytosol] + 3 Na+ [cytosol]
   Genes: SLC13A3
   Evidence: PMID 12739168, 12915942 Closed in the default model.

95. MAR06022
   acetate [extracellular] + AKG [cytosol] => acetate [cytosol] + AKG [extracellular]
   Genes: SLC16A8 or SLC16A6 or SLC16A7 or SLC16A3 or SLC16A1 or SLC16A4 or SLC16A5
   Evidence: PMID 12739169 Closed in the default model.

96. MAR06001
   acetate [cytosol] + acetoacetate [extracellular] => acetate [extracellular] + acetoacetate [cytosol]
   Genes: SLC16A8 or SLC16A6 or SLC16A7 or SLC16A3 or SLC16A1 or SLC16A4 or SLC16A5
   Evidence: PMID 12739169 Closed in the default model.

97. MAR04934
   acetate [extracellular] + Na+ [extracellular] => acetate [cytosol] + Na+ [cytosol]
   Evidence: PMID 12107270, 12739169, 12829793, 17245649, 18375207, 8476015, 8557697, 9786900 Closed in the default model.

98. MAR06015
   acetate [cytosol] + pyruvate [extracellular] <=> acetate [extracellular] + pyruvate [cytosol]
   Genes: SLC16A8 or SLC16A6 or SLC16A7 or SLC16A3 or SLC16A1 or SLC16A4 or SLC16A5
   Evidence: PMID 12739169

99. MAR04935
   acetate [extracellular] + H+ [extracellular] => acetate [cytosol] + H+ [cytosol]
   Genes: SLC16A8 or SLC16A6 or SLC16A7 or SLC16A3 or SLC16A1 or SLC16A4 or SLC16A5
   Evidence: PMID 12107270, 12739169, 12829793, 17173541, 17245649, 18305372, 18375207, 8476015, 8557697, 9651205, 9786900 Closed in the default model.

100. MAR06031
   acetate [cytosol] + formate [extracellular] => acetate [extracellular] + formate [cytosol]
   Genes: SLC16A8 or SLC16A6 or SLC16A7 or SLC16A3 or SLC16A1 or SLC16A4 or SLC16A5
   Evidence: PMID 12739169 Closed in the default model.

101. MAR06008
   2-hydroxybutyrate [cytosol] + acetate [extracellular] => 2-hydroxybutyrate [extracellular] + acetate [cytosol]
   Genes: SLC16A8 or SLC16A6 or SLC16A7 or SLC16A3 or SLC16A1 or SLC16A4 or SLC16A5
   Evidence: PMID 12739169 Closed in the default model.

102. MAR06030
   2-hydroxybutyrate [cytosol] + AKG [extracellular] <=> 2-hydroxybutyrate [extracellular] + AKG [cytosol]
   Genes: SLC16A8 or SLC16A6 or SLC16A7 or SLC16A3 or SLC16A1 or SLC16A4 or SLC16A5
   Evidence: PMID 12739169

103. MAR06054
   (R)-3-hydroxybutanoate [cytosol] + 2-hydroxybutyrate [extracellular] => (R)-3-hydroxybutanoate [extracellular] + 2-hydroxybutyrate [cytosol]
   Genes: SLC16A8 or SLC16A6 or SLC16A7 or SLC16A3 or SLC16A1 or SLC16A4 or SLC16A5
   Evidence: PMID 12739169 Closed in the default model.

104. MAR05018
   (R)-3-hydroxybutanoate [extracellular] + H+ [extracellular] => (R)-3-hydroxybutanoate [cytosol] + H+ [cytosol]
   Genes: SLC16A8 or SLC16A6 or SLC16A7 or SLC16A3 or SLC16A1 or SLC16A4 or SLC16A5
   Evidence: PMID 12739169, 18305372 Closed in the default model.

105. MAR06021
   (R)-3-hydroxybutanoate [cytosol] + pyruvate [extracellular] => (R)-3-hydroxybutanoate [extracellular] + pyruvate [cytosol]
   Genes: SLC16A8 or SLC16A6 or SLC16A7 or SLC16A3 or SLC16A1 or SLC16A4 or SLC16A5
   Evidence: PMID 12739169 Closed in the default model.

106. MAR06052
   (R)-3-hydroxybutanoate [cytosol] + butyrate [extracellular] <=> (R)-3-hydroxybutanoate [extracellular] + butyrate [cytosol]
   Genes: SLC16A8 or SLC16A6 or SLC16A7 or SLC16A3 or SLC16A1 or SLC16A4 or SLC16A5
   Evidence: PMID 12739169

107. MAR06019
   butyrate [cytosol] + pyruvate [extracellular] => butyrate [extracellular] + pyruvate [cytosol]
   Genes: SLC16A8 or SLC16A6 or SLC16A7 or SLC16A3 or SLC16A1 or SLC16A4 or SLC16A5
   Evidence: PMID 12739169 Closed in the default model.

108. MAR00155
   butyrate [extracellular] => butyrate [cytosol]
   Genes: SLC27A6 or FABP3 or SLC27A1 or CD36 or SLC27A3 or FABP2 or FABP1 or FABP7 or FABP5 or SLC27A4 or FABP6 or FABP4 or FABP12 or FABP9 Closed in the default model.

109. MAR06039
   butyrate [cytosol] + formate [extracellular] => butyrate [extracellular] + formate [cytosol]
   Genes: SLC16A8 or SLC16A6 or SLC16A7 or SLC16A3 or SLC16A1 or SLC16A4 or SLC16A5
   Evidence: PMID 12739169 Closed in the default model.

110. MAR06012
   2-hydroxybutyrate [cytosol] + butyrate [extracellular] => 2-hydroxybutyrate [extracellular] + butyrate [cytosol]
   Genes: SLC16A8 or SLC16A6 or SLC16A7 or SLC16A3 or SLC16A1 or SLC16A4 or SLC16A5
   Evidence: PMID 12739169 Closed in the default model.

111. MAR08075
   2-hydroxybutyrate [extracellular] + H+ [extracellular] => 2-hydroxybutyrate [cytosol] + H+ [cytosol]
   Genes: SLC16A7 or SLC16A3 or SLC16A1 Closed in the default model.

112. MAR06006
   2-hydroxybutyrate [cytosol] + acetoacetate [extracellular] => 2-hydroxybutyrate [extracellular] + acetoacetate [cytosol]
   Genes: SLC16A8 or SLC16A6 or SLC16A7 or SLC16A3 or SLC16A1 or SLC16A4 or SLC16A5
   Evidence: PMID 12739169 Closed in the default model.

113. MAR06000
   acetoacetate [cytosol] + pyruvate [extracellular] => acetoacetate [extracellular] + pyruvate [cytosol]
   Genes: SLC16A8 or SLC16A6 or SLC16A7 or SLC16A3 or SLC16A1 or SLC16A4 or SLC16A5
   Evidence: PMID 12739169 Closed in the default model.

114. MAR04976
   acetoacetate [extracellular] + H+ [extracellular] => acetoacetate [cytosol] + H+ [cytosol]
   Genes: SLC16A8 or SLC16A6 or SLC16A7 or SLC16A3 or SLC16A1 or SLC16A4 or SLC16A5
   Evidence: PMID 12107270, 12739169, 12829793, 17173541, 17245649, 18305372, 18375207, 8476015, 8557697, 9786900 Closed in the default model.

115. MAR06002
   acetoacetate [cytosol] + formate [extracellular] => acetoacetate [extracellular] + formate [cytosol]
   Genes: SLC16A8 or SLC16A6 or SLC16A7 or SLC16A3 or SLC16A1 or SLC16A4 or SLC16A5
   Evidence: PMID 12739169 Closed in the default model.

116. MAR06004
   acetoacetate [extracellular] + L-lactate [cytosol] => acetoacetate [cytosol] + L-lactate [extracellular]
   Genes: SLC16A8 or SLC16A6 or SLC16A7 or SLC16A3 or SLC16A1 or SLC16A4 or SLC16A5
   Evidence: PMID 12739169 Closed in the default model.

117. MAR06003
   acetoacetate [cytosol] + propanoate [extracellular] => acetoacetate [extracellular] + propanoate [cytosol]
   Genes: SLC16A8 or SLC16A6 or SLC16A7 or SLC16A3 or SLC16A1 or SLC16A4 or SLC16A5
   Evidence: PMID 12739169 Closed in the default model.

118. MAR06025
   acetoacetate [extracellular] + AKG [cytosol] <=> acetoacetate [cytosol] + AKG [extracellular]
   Genes: SLC16A8 or SLC16A6 or SLC16A7 or SLC16A3 or SLC16A1 or SLC16A4 or SLC16A5
   Evidence: PMID 12739169

119. MAR06005
   acetoacetate [cytosol] + retinoate [extracellular] => acetoacetate [extracellular] + retinoate [cytosol]
   Genes: SLC16A8 or SLC16A6 or SLC16A7 or SLC16A3 or SLC16A1 or SLC16A4 or SLC16A5
   Evidence: PMID 12739169 Closed in the default model.

120. MAR06047
   (R)-3-hydroxybutanoate [cytosol] + acetoacetate [extracellular] => (R)-3-hydroxybutanoate [extracellular] + acetoacetate [cytosol]
   Genes: SLC16A8 or SLC16A6 or SLC16A7 or SLC16A3 or SLC16A1 or SLC16A4 or SLC16A5
   Evidence: PMID 12739169 Closed in the default model.

121. MAR06046
   acetoacetate [cytosol] + butyrate [extracellular] => acetoacetate [extracellular] + butyrate [cytosol]
   Genes: SLC16A8 or SLC16A6 or SLC16A7 or SLC16A3 or SLC16A1 or SLC16A4 or SLC16A5
   Evidence: PMID 12739169 Closed in the default model.

122. MAR06043
   butyrate [cytosol] + propanoate [extracellular] => butyrate [extracellular] + propanoate [cytosol]
   Genes: SLC16A8 or SLC16A6 or SLC16A7 or SLC16A3 or SLC16A1 or SLC16A4 or SLC16A5
   Evidence: PMID 12739169 Closed in the default model.

123. MAR06027
   AKG [cytosol] + butyrate [extracellular] => AKG [extracellular] + butyrate [cytosol]
   Genes: SLC16A8 or SLC16A6 or SLC16A7 or SLC16A3 or SLC16A1 or SLC16A4 or SLC16A5
   Evidence: PMID 12739169 Closed in the default model.

124. MAR06024
   AKG [cytosol] + propanoate [extracellular] <=> AKG [extracellular] + propanoate [cytosol]
   Genes: SLC16A8 or SLC16A6 or SLC16A7 or SLC16A3 or SLC16A1 or SLC16A4 or SLC16A5
   Evidence: PMID 12739169

125. MAR06029
   (R)-3-hydroxybutanoate [cytosol] + AKG [extracellular] => (R)-3-hydroxybutanoate [extracellular] + AKG [cytosol]
   Genes: SLC16A8 or SLC16A6 or SLC16A7 or SLC16A3 or SLC16A1 or SLC16A4 or SLC16A5
   Evidence: PMID 12739169 Closed in the default model.

126. MAR06023
   AKG [cytosol] + formate [extracellular] => AKG [extracellular] + formate [cytosol]
   Genes: SLC16A8 or SLC16A6 or SLC16A7 or SLC16A3 or SLC16A1 or SLC16A4 or SLC16A5
   Evidence: PMID 12739169 Closed in the default model.

127. Transport of Kynurenic Acid (MAR09576)
   AKG [cytosol] + 4-hydroxy-2-quinolinecarboxylic acid [extracellular] <=> 4-hydroxy-2-quinolinecarboxylic acid [cytosol] + AKG [extracellular]
   Genes: SLC22A8 or SLC22A6

128. Transport of 2-Oxoadipate by Alpha-Ketoglutarate Antiport (MAR09967), EC 3.1.1.4
   2-oxoadipate [cytosol] + AKG [extracellular] <=> AKG [cytosol] + 2-oxoadipate [extracellular]

129. MAR06026
   AKG [cytosol] + L-lactate [extracellular] => AKG [extracellular] + L-lactate [cytosol]
   Genes: SLC16A8 or SLC16A6 or SLC16A7 or SLC16A3 or SLC16A1 or SLC16A4 or SLC16A5
   Evidence: PMID 12739169 Closed in the default model.

130. Transport of Homovanillate by Oat3 (MAR11223)
   AKG [extracellular] + homovanillate [cytosol] <=> AKG [cytosol] + homovanillate [extracellular]
   Genes: SLC22A8
   Evidence: PMID 11967025, 12679720, 21865262

131. MAR06028
   AKG [cytosol] + retinoate [extracellular] => AKG [extracellular] + retinoate [cytosol]
   Genes: SLC16A8 or SLC16A6 or SLC16A7 or SLC16A3 or SLC16A1 or SLC16A4 or SLC16A5
   Evidence: PMID 12739169 Closed in the default model.

132. Transport of 3-Hydroxy-Glutarate, Extracellular, Antiport (MAR11518)
   AKG [extracellular] + 3-Hydroxy-Glutarate [cytosol] <=> AKG [cytosol] + 3-Hydroxy-Glutarate [extracellular]
   Genes: SLC22A8

133. MAR09623
   AKG [cytosol] + dehydroepiandrosterone sulfate [extracellular] => AKG [extracellular] + dehydroepiandrosterone sulfate [cytosol]
   Genes: SLC22A7 or SLC22A11 Closed in the default model.

134. Transport of 2-Hydroxy-Glutarate, Extracellular, Antiport (MAR11731)
   AKG [extracellular] + 2-Hydroxy-Glutarate [cytosol] => AKG [cytosol] + 2-Hydroxy-Glutarate [extracellular]
   Genes: SLC22A8 Closed in the default model.

135. MAR09624
   AKG [cytosol] + estrone 3-sulfate [extracellular] => AKG [extracellular] + estrone 3-sulfate [cytosol]
   Genes: SLC22A7 or SLC22A11 Closed in the default model.

136. Transport of Glutarate, Extracellular, Antiport (MAR11734)
   AKG [extracellular] + Glutarate [cytosol] => AKG [cytosol] + Glutarate [extracellular]
   Genes: SLC22A8 Closed in the default model.

137. MAR08022
   AKG [cytosol] + L-2-aminoadipate [mitochondria] => AKG [mitochondria] + L-2-aminoadipate [cytosol]
   Genes: SLC25A21 Closed in the default model.

138. MAR04237
   2-oxoadipate [cytosol] + AKG [mitochondria] <=> 2-oxoadipate [mitochondria] + AKG [cytosol]
   Genes: SLC25A21
   Evidence: PMID 14598172

139. MAR04851
   AKG [cytosol] + succinate [mitochondria] => AKG [mitochondria] + succinate [cytosol]
   Genes: SLC25A10
   Evidence: PMID 14598172, 17173541, 18406340, 10585886, 4424886, 4441366, 5099217, 8329439 Closed in the default model.

140. MAR04852
   AKG [cytosol] + malate [mitochondria] <=> AKG [mitochondria] + malate [cytosol]
   Genes: SLC25A11
   Evidence: PMID 14598172, 17173541, 18406340, 10585886, 4424886, 4441366, 5099217, 8329439

141. MAR06286
   AKG [mitochondria] + citrate [cytosol] + H+ [cytosol] => AKG [cytosol] + citrate [mitochondria] + H+ [mitochondria]
   Genes: SLC25A1
   Evidence: PMID 14598172 Closed in the default model.

142. MAR06330
   AKG [cytosol] + Pi [mitochondria] => AKG [mitochondria] + Pi [cytosol]
   Genes: SLC25A10
   Evidence: PMID 14598172, 10585886, 4424886, 4441366, 5099217, 8329439 Closed in the default model.

143. MAR06289
   AKG [mitochondria] + H+ [cytosol] + isocitrate [cytosol] => AKG [cytosol] + H+ [mitochondria] + isocitrate [mitochondria]
   Genes: SLC25A1
   Evidence: PMID 14598172 Closed in the default model.

144. MAR06391
   AKG [cytosol] + GSH [mitochondria] <=> AKG [mitochondria] + GSH [cytosol]
   Genes: SLC25A11
   Evidence: PMID 15845418

145. MAR06293
   AKG [mitochondria] + cis-aconitate [cytosol] + H+ [cytosol] => AKG [cytosol] + cis-aconitate [mitochondria] + H+ [mitochondria]
   Genes: SLC25A1
   Evidence: PMID 14598172 Closed in the default model.

146. MAR00713
   AKG [cytosol] + isocitrate [peroxisome] => AKG [peroxisome] + isocitrate [cytosol]
   Genes: HIF1A
   Evidence: PMID 16919238, 14598172, 18406340, 8132483, 16919238, 17173541

147. MAR07797
   AKG [cytosol] <=> AKG [peroxisome]

148. MAR06290
   H+ [cytosol] + isocitrate [cytosol] + succinate [mitochondria] => H+ [mitochondria] + isocitrate [mitochondria] + succinate [cytosol]
   Genes: SLC25A1
   Evidence: PMID 14598172 Closed in the default model.

149. MAR04972
   citrate [cytosol] + isocitrate [mitochondria] => citrate [mitochondria] + isocitrate [cytosol]
   Genes: SLC25A1
   Evidence: PMID 14598172 Closed in the default model.

150. MAR04964
   citrate [mitochondria] + H+ [mitochondria] + malate [cytosol] => citrate [cytosol] + H+ [cytosol] + malate [mitochondria]
   Genes: SLC25A1
   Evidence: PMID 14598172, 18406340, 8132483, 16919238, 17173541 Closed in the default model.

151. MAR06287
   citrate [cytosol] + H+ [cytosol] + succinate [mitochondria] => citrate [mitochondria] + H+ [mitochondria] + succinate [cytosol]
   Genes: SLC25A1
   Evidence: PMID 14598172 Closed in the default model.

152. MAR04971
   citrate [mitochondria] + PEP [cytosol] => citrate [cytosol] + PEP [mitochondria]
   Genes: SLC25A1
   Evidence: PMID 14598172 Closed in the default model.

153. MAR06288
   citrate [cytosol] + H+ [cytosol] + oxalate [mitochondria] => citrate [mitochondria] + H+ [mitochondria] + oxalate [cytosol]
   Genes: SLC25A1
   Evidence: PMID 14598172 Closed in the default model.

154. MAR04957
   citrate [mitochondria] => citrate [cytosol] Closed in the default model.

155. Citrate Transport, Mitochondrial (MAR00125), EC 4.2.1.56
   citrate [cytosol] + malate [mitochondria] => citrate [mitochondria] + malate [cytosol]
   Genes: SLC25A1
   Evidence: PMID 14598172 Closed in the default model.

156. MAR06276
   cis-aconitate [cytosol] + citrate [mitochondria] => cis-aconitate [mitochondria] + citrate [cytosol]
   Genes: SLC25A1
   Evidence: PMID 14598172 Closed in the default model.

157. MAR06298
   cis-aconitate [mitochondria] + PEP [cytosol] => cis-aconitate [cytosol] + PEP [mitochondria]
   Genes: SLC25A1
   Evidence: PMID 14598172 Closed in the default model.

158. MAR06277
   cis-aconitate [cytosol] + isocitrate [mitochondria] => cis-aconitate [mitochondria] + isocitrate [cytosol]
   Genes: SLC25A1
   Evidence: PMID 14598172 Closed in the default model.

159. Mitochondrial Carrier (Mc) Tcdb:2.A.29.7.2 (MAR02416)
   AKG [cytosol] + cis-aconitate [mitochondria] => AKG [mitochondria] + cis-aconitate [cytosol]
   Genes: SLC25A1
   Evidence: PMID 14598172, 16919238, 17173541, 18406340, 8132483 Closed in the default model.

160. MAR06294
   cis-aconitate [cytosol] + H+ [cytosol] + succinate [mitochondria] => cis-aconitate [mitochondria] + H+ [mitochondria] + succinate [cytosol]
   Genes: SLC25A1
   Evidence: PMID 14598172 Closed in the default model.

161. Mitochondrial Carrier (Mc) Tcdb:2.A.29.7.2 (MAR02418)
   cis-aconitate [mitochondria] + succinate [cytosol] => cis-aconitate [cytosol] + succinate [mitochondria]
   Genes: SLC25A1
   Evidence: PMID 14598172, 16919238, 17173541, 18406340, 8132483 Closed in the default model.

162. MAR06295
   cis-aconitate [cytosol] + H+ [cytosol] + malate [mitochondria] => cis-aconitate [mitochondria] + H+ [mitochondria] + malate [cytosol]
   Genes: SLC25A1
   Evidence: PMID 14598172 Closed in the default model.

163. Mitochondrial Carrier (Mc) Tcdb:2.A.29.7.2 (MAR02420)
   cis-aconitate [mitochondria] + malate [cytosol] => cis-aconitate [cytosol] + malate [mitochondria]
   Genes: SLC25A1
   Evidence: PMID 14598172, 16919238, 17173541, 18406340, 8132483 Closed in the default model.

164. MAR06296
   cis-aconitate [cytosol] + H+ [cytosol] + oxalate [mitochondria] => cis-aconitate [mitochondria] + H+ [mitochondria] + oxalate [cytosol]
   Genes: SLC25A1
   Evidence: PMID 14598172 Closed in the default model.

165. Mitochondrial Carrier (Mc) Tcdb:2.A.29.7.2 (MAR02422)
   cis-aconitate [mitochondria] + oxalate [cytosol] => cis-aconitate [cytosol] + oxalate [mitochondria]
   Genes: SLC25A1
   Evidence: PMID 14598172, 16919238, 17173541, 18406340, 8132483 Closed in the default model.

166. Transport of Cis-Aconitate, Extracellular (MAR09928)
   cis-aconitate [cytosol] + 3 Na+ [cytosol] => 3 Na+ [extracellular] + cis-aconitate [extracellular] Closed in the default model.